The Consensus Genome-Scale Metabolic Model of Yeast (hongzhonglu/digital_cell_course): Biosynthesis of unsaturated fatty acids
Organism: Saccharomyces cerevisiae S288C
24 reactions and 6 genes.

1. enoyl-ACP reductase (butanoyl-ACP), EC 1.3.1.104
   H+ + NADPH + trans-but-2-enoyl-ACP -> NADP(+) + butanoyl-ACP  (mitochondrion)
   Genes: ETR1 [YBR026C]
   Evidence: PMID 11509667

2. enoyl-ACP reductase (hexanoyl-ACP), EC 1.3.1.104
   H+ + NADPH + trans-hex-2-enoyl-ACP -> NADP(+) + hexanoyl-ACP  (mitochondrion)
   Genes: ETR1 [YBR026C]
   Evidence: PMID 11509667

3. enoyl-ACP reductase (octanoyl-ACP), EC 1.3.1.104
   H+ + NADPH + trans-oct-2-enoyl-ACP -> NADP(+) + octanoyl-ACP  (mitochondrion)
   Genes: ETR1 [YBR026C]
   Evidence: PMID 11509667

4. B-ketoacyl-CoA reductase ((S)-3-hydroxytetradecanoyl-CoA), EC 1.1.1.330
   H+ + 3-oxotetradecanoyl-CoA + NADPH -> NADP(+) + (S)-3-hydroxytetradecanoyl-CoA  (endoplasmic reticulum membrane)
   Genes: IFA38 [YBR159W]
   Evidence: PMID 22345606

5. B-ketoacyl-CoA reductase ((S)-3-hydroxypalmitoyl-CoA), EC 1.1.1.330
   H+ + 3-oxopalmitoyl-CoA + NADPH -> NADP(+) + (S)-3-hydroxypalmitoyl-CoA  (endoplasmic reticulum membrane)
   Genes: IFA38 [YBR159W]
   Evidence: PMID 22345606

6. B-ketoacyl-CoA reductase (3-hydroxyoctadecanoyl-CoA), EC 1.1.1.330
   H+ + 3-oxooctadecanoyl-CoA + NADPH -> NADP(+) + 3-hydroxyoctadecanoyl-CoA  (endoplasmic reticulum membrane)
   Genes: IFA38 [YBR159W]
   Evidence: PMID 22345606

7. trans-2-enoyl-CoA reductase (n-C14:0CoA), EC 1.3.1.93
   H+ + NADPH + trans-tetradec-2-enoyl-CoA -> myristoyl-CoA + NADP(+)  (endoplasmic reticulum membrane)
   Genes: TSC13 [YDL015C]
   Evidence: PMID 22345606

8. trans-2-enoyl-CoA reductase (n-C16:0CoA), EC 1.3.1.93
   H+ + NADPH + trans-hexadec-2-enoyl-CoA -> palmitoyl-CoA + NADP(+)  (endoplasmic reticulum membrane)
   Genes: TSC13 [YDL015C]
   Evidence: PMID 22345606

9. palmitoyl-CoA desaturase (n-C16:0CoA -> n-C16:1CoA), ER membrane, EC 1.14.19.1
   H+ + palmitoyl-CoA + oxygen + NADH -> 2 H2O + palmitoleoyl-CoA(4-) + NAD  (endoplasmic reticulum membrane)
   Genes: OLE1 [YGL055W]
   Evidence: PMID 22345606

10. trans-2-enoyl-CoA reductase (n-C18:0CoA), EC 1.3.1.93
   H+ + NADPH + trans-octadec-2-enoyl-CoA -> stearoyl-CoA + NADP(+)  (endoplasmic reticulum membrane)
   Genes: TSC13 [YDL015C]
   Evidence: PMID 22345606

11. elongase II or III (3-oxoicosanoyl-CoA), EC 2.3.1.199
   malonyl-CoA + H+ + stearoyl-CoA -> CO2 + CoA + 3-oxoicosanoyl-CoA  (endoplasmic reticulum membrane)
   Genes: ELO2 [YCR034W] or ELO3 [YLR372W]
   Evidence: PMID 22345606

12. B-ketoacyl-CoA reductase (3-hydroxyicosanoyl-CoA), EC 1.1.1.330
   H+ + 3-oxoicosanoyl-CoA + NADPH -> NADP(+) + 3-hydroxyicosanoyl-CoA  (endoplasmic reticulum membrane)
   Genes: IFA38 [YBR159W]
   Evidence: PMID 22345606

13. stearoyl-CoA desaturase (n-C18:0CoA -> n-C18:1CoA), ER membrane, EC 1.14.19.1
   H+ + stearoyl-CoA + oxygen + NADH -> 2 H2O + NAD + oleoyl-CoA  (endoplasmic reticulum membrane)
   Genes: OLE1 [YGL055W]
   Evidence: PMID 22345606

14. trans-2-enoyl-CoA reductase (n-C20:0CoA), EC 1.3.1.93
   H+ + NADPH + trans-icos-2-enoyl-CoA -> icosanoyl-CoA + NADP(+)  (endoplasmic reticulum membrane)
   Genes: TSC13 [YDL015C]
   Evidence: PMID 22345606

15. elongase II or III (3-oxodocosanoyl-CoA), EC 2.3.1.199
   malonyl-CoA + H+ + icosanoyl-CoA -> CO2 + CoA + 3-oxodocosanoyl-CoA  (endoplasmic reticulum membrane)
   Genes: ELO2 [YCR034W] or ELO3 [YLR372W]
   Evidence: PMID 22345606

16. B-ketoacyl-CoA reductase (3-hydroxydocosanoyl-CoA), EC 1.1.1.330
   H+ + 3-oxodocosanoyl-CoA + NADPH -> NADP(+) + 3-hydroxydocosanoyl-CoA  (endoplasmic reticulum membrane)
   Genes: IFA38 [YBR159W]
   Evidence: PMID 22345606

17. trans-2-enoyl-CoA reductase (n-C22:0CoA), EC 1.3.1.93
   H+ + NADPH + trans-docos-2-enoyl-CoA -> docosanoyl-CoA + NADP(+)  (endoplasmic reticulum membrane)
   Genes: TSC13 [YDL015C]
   Evidence: PMID 22345606

18. elongase II or III (3-oxotetracosanoyl-CoA), EC 2.3.1.199
   malonyl-CoA + H+ + docosanoyl-CoA -> CO2 + CoA + 3-oxotetracosanoyl-CoA  (endoplasmic reticulum membrane)
   Genes: ELO2 [YCR034W] or ELO3 [YLR372W]
   Evidence: PMID 22345606

19. B-ketoacyl-CoA reductase (3-hydroxytetracosanoyl-CoA), EC 1.1.1.330
   H+ + 3-oxotetracosanoyl-CoA + NADPH -> NADP(+) + 3-hydroxytetracosanoyl-CoA  (endoplasmic reticulum membrane)
   Genes: IFA38 [YBR159W]
   Evidence: PMID 22345606
   Note: MetaNetX ID curated (PR #220)

20. trans-2-enoyl-CoA reductase (n-C24:0CoA), EC 1.3.1.93
   H+ + NADPH + trans-tetracos-2-enoyl-CoA -> tetracosanoyl-CoA + NADP(+)  (endoplasmic reticulum membrane)
   Genes: TSC13 [YDL015C]
   Evidence: PMID 22345606

21. elongase III (3-oxohexacosanoyl-CoA), EC 2.3.1.199
   malonyl-CoA + H+ + tetracosanoyl-CoA -> CO2 + CoA + 3-oxohexacosanoyl-CoA  (endoplasmic reticulum membrane)
   Genes: ELO3 [YLR372W]
   Evidence: PMID 22345606

22. B-ketoacyl-CoA reductase ((S)-3-hydroxyhexacosanoyl-CoA), EC 1.1.1.330
   H+ + 3-oxohexacosanoyl-CoA + NADPH -> NADP(+) + (S)-3-hydroxyhexacosanoyl-CoA  (endoplasmic reticulum membrane)
   Genes: IFA38 [YBR159W]
   Evidence: PMID 22345606

23. trans-2-enoyl-CoA reductase (n-C26:0CoA), EC 1.3.1.93
   H+ + NADPH + trans-hexacos-2-enoyl-CoA -> NADP(+) + hexacosanoyl-CoA  (endoplasmic reticulum membrane)
   Genes: TSC13 [YDL015C]
   Evidence: PMID 22345606

24. palmitoyl-CoA hydrolase, EC 3.1.2.-, 3.1.2.2
   H2O + trans-2,cis-9-octadecadienoyl-CoA -> CoA + H+ + (9Z,12Z)-octadecadienoate  (cytoplasm)
   Note: metabolites observed in metabolomics data (PR #156)

Genes: ETR1, ELO2, ELO3, IFA38, TSC13, OLE1